Pathway: Tyrosine metabolism - Shewanella sp. MR-4
KEGG pathway she00350
Organism: Shewanella sp. MR-4 (Prokaryotes > Bacteria > other Gammaproteobacteria > Shewanella)
Derived from the reference map by orthology, which does not show that the pathway is active here.
Class: Metabolism > Amino acid metabolism

## Tyrosine degradation, tyrosine => homogentisate (module M00044, complete in this genome)
Step 1: L-Tyrosine <=> 3-(4-Hydroxyphenyl)pyruvate. L-Tyrosine + 2-Oxoglutarate <=> 3-(4-Hydroxyphenyl)pyruvate + L-Glutamate (R00734, EC 2.6.1.1, 2.6.1.57, 2.6.1.9). Catalysed by aspartate aminotransferase: Shewmr4_1921; histidinol-phosphate aminotransferase: Shewmr4_1798; aromatic-amino-acid transaminase: Shewmr4_2020.
Step 2: 3-(4-Hydroxyphenyl)pyruvate => Homogentisate. 3-(4-Hydroxyphenyl)pyruvate + Oxygen <=> Homogentisate + CO2 (R02521, EC 1.13.11.27). Catalysed by 4-hydroxyphenylpyruvate dioxygenase: Shewmr4_2292.
Step 3: Homogentisate => 4-Maleylacetoacetate. Homogentisate + Oxygen <=> 4-Maleylacetoacetate (R02519, EC 1.13.11.5). Catalysed by homogentisate 1,2-dioxygenase: Shewmr4_2291.
Step 4: 4-Maleylacetoacetate <=> 4-Fumarylacetoacetate (R03181, EC 5.2.1.2). Catalysed by maleylacetoacetate isomerase: Shewmr4_2603.
Step 5: 4-Fumarylacetoacetate => Acetoacetate + Fumarate. Acetoacetate + Fumarate <=> 4-Fumarylacetoacetate + H2O (R01364, EC 3.7.1.2). Catalysed by fumarylacetoacetate (FAA) hydrolase: Shewmr4_2604.

## Further reactions
* Succinate semialdehyde => Succinate. Succinate semialdehyde + NAD+ + H2O <=> Succinate + NADH + H+ (R00713, EC 1.2.1.16). Catalysed by succinate-semialdehyde dehydrogenase / glutarate-semialdehyde dehydrogenase: Shewmr4_2913.
* Succinate semialdehyde => Succinate. Succinate semialdehyde + NADP+ + H2O <=> Succinate + NADPH + H+ (R00714, EC 1.2.1.16, 1.2.1.79). Catalysed by succinate-semialdehyde dehydrogenase / glutarate-semialdehyde dehydrogenase: Shewmr4_2913.
* 3,4-Dihydroxyphenylethyleneglycol <=> 3,4-Dihydroxymandelaldehyde. 3,4-Dihydroxyphenylethyleneglycol + NAD+ <=> 3,4-Dihydroxymandelaldehyde + NADH + H+ (R04880, EC 1.1.1.1). Catalysed by S-(hydroxymethyl)glutathione dehydrogenase / alcohol dehydrogenase: Shewmr4_1786; acetaldehyde dehydrogenase / alcohol dehydrogenase: Shewmr4_1683; alcohol dehydrogenase: Shewmr4_2762.

## Modules complete in this genome
* Tyrosine degradation, tyrosine => homogentisate (M00044)
